Lactobacillus rhamnosus strain Lrh33 (Tjmoutinho/Lactobacillus): Terpenoid backbone biosynthesis
Organism: Lacticaseibacillus rhamnosus
9 reactions and 10 genes.
The model file names no subsystems; reactions are grouped by the subsystem or pathway that their identifiers have in BiGG, VMH, KEGG or MetaCyc, so a group may be only a fragment of its pathway.

1. ATP:(R)-mevalonate 5-phosphotransferase (rxn01607_c), EC 2.7.1.36
   ATP + Mevalonic acid ⇌ ADP + H+ + 5-phosphomevalonate  (cytosol)
   Genes: 47715_._171_._peg_._1132

2. ATP:(R)-5-phosphomevalonate phosphotransferase (rxn02322_c), EC 2.7.4.2
   ATP + H+ + 5-phosphomevalonate ⇌ ADP + 5-diphosphomevalonate  (cytosol)
   Genes: 47715_._171_._peg_._3096

3. ATP:(R)-5-diphosphomevalonate carboxy-lyase (adding ATP; isopentenyl-diphosphate-forming) (rxn00829_c), EC 4.1.1.33
   ATP + 5-diphosphomevalonate → ADP + Phosphate + CO2 + Isopentenyldiphosphate  (cytosol)
   Genes: 47715_._171_._peg_._1133

4. trans,trans-Farnesyl-diphosphate:isopentenyl-diphosphate farnesyltranstransferase (rxn01486_c), EC 2.5.1.29
   Isopentenyldiphosphate + Farnesyldiphosphate → PPi + H+ + Geranylgeranyl diphosphate  (cytosol)
   Genes: (47715_._171_._peg_._3164 or 47715_._171_._peg_._773) or 47715_._171_._peg_._774

5. Isopentenyl-diphosphate delta3-delta2-isomerase (rxn00830_c), EC 5.3.3.2
   Isopentenyldiphosphate ⇌ DMAPP  (cytosol)
   Genes: 47715_._171_._peg_._1134

6. Dimethylallyl-diphosphate:isopentenyl-diphosphate (rxn01213_c), EC 2.5.1.1
   Isopentenyldiphosphate + DMAPP → PPi + H+ + Geranyldiphosphate  (cytosol)
   Genes: 47715_._171_._peg_._2585

7. Geranyl-diphosphate:isopentenyl-diphosphate geranyltrans-transferase (rxn01466_c), EC 2.5.1.10
   Isopentenyldiphosphate + Geranyldiphosphate → PPi + H+ + Farnesyldiphosphate  (cytosol)
   Genes: 47715_._171_._peg_._2585 or 47715_._171_._peg_._2585

8. Undecaprenyl diphosphate synthase (rxn09345_c), EC 2.5.1.31
   8 Isopentenyldiphosphate + Farnesyldiphosphate ⇌ 8 PPi + 8 H+ + Bactoprenyl diphosphate  (cytosol)
   Genes: 47715_._171_._peg_._2834

9. (R)-Mevalonate:NAD+ oxidoreductase (CoA-acetylating) (rxn01500_c), EC 1.1.1.88
   2 NAD + CoA + Mevalonic acid ⇌ 2 NADH + 2 H+ + HMG-CoA  (cytosol)
   Genes: 47715_._171_._peg_._1353